SRR9274967.asm1 (Gibbons-Lab/2021_microbiome_course_data): PHAs Metabolism
Organism: an organism or community that the file does not name
73 reactions and 1 gene.
The model file names no subsystems; reactions are grouped by the subsystem or pathway that their identifiers have in BiGG, VMH, KEGG or MetaCyc, so a group may be only a fragment of its pathway.

1. 3R  3 Hydroxyacyl CoANADP oxidoreductase
   3 oxo 4Z decenoyl CoA + H+ + NADPH <-> 3 Hydroxy 4Z decenoyl CoA + NADP+  (cytosol)

2. 3 hydroxyacyl Coa dehydratase   R  3 hydroxy  4Z  decenyl CoA
   3 Hydroxy 4Z decenoyl CoA <-> 2 trans 4 cis decadienoyl CoA + H2O  (cytosol)

3. R hydroxy phenyl acyl CoA thioesterase  C101
   3 Hydroxy 4Z decenoyl CoA + H2O -> 3 Hydroxy 4Z decenic acid + CoA + H+  (cytosol)
   Genes: k141_45_37

4. R 3 Hydroxyacid Acyl CoA Synthetase  C101
   3 Hydroxy 4Z decenic acid + ATP + CoA -> 3 Hydroxy 4Z decenoyl CoA + AMP + Diphosphate  (cytosol)

5. R  Hydroxyacyl CoANADP oxidoreductase
   3 oxo 5Z tetradecenyl CoA + H+ + NADPH <-> 3 hydroxy 5Z tetradecenyl CoA + NADP+  (cytosol)

6. 3 hydroxyacyl Coa dehydratase   3R  3 hydroxy  5Z  tetradecenyl CoA
   3 hydroxy 5Z tetradecenyl CoA <-> H2O + Trans cis tetradeca 2 5 dienoyl CoA  (cytosol)

7. R hydroxy acyl CoA thioesterase  C141
   3 hydroxy 5Z tetradecenyl CoA + H2O -> 3 hydroxy 5Z tetradecenic acid + CoA + H+  (cytosol)
   Genes: k141_45_37

8. R 3 Hydroxyacid Acyl CoA Synthetase  C141
   3 hydroxy 5Z tetradecenic acid + ATP + CoA -> 3 hydroxy 5Z tetradecenyl CoA + AMP + Diphosphate  (cytosol)

9. 3R  3 Hydroxyacyl CoANADP oxidoreductase
   3 oxoheptanoyl CoA + H+ + NADPH <-> 3 Hydroxyheptanoyl CoA + NADP+  (cytosol)

10. 3 hydroxyacyl Coa dehydratase   3R  3 hydroxyheptanoyl CoA
   3 Hydroxyheptanoyl CoA <-> H2O + Hep 2 enoyl CoA  (cytosol)

11. R hydroxy acyl CoA thioesterase  C70
   3 Hydroxyheptanoyl CoA + H2O -> 3 hydroxyheptanoic acid + CoA + H+  (cytosol)
   Genes: k141_45_37

12. R 3 Hydroxyacid Acyl CoA Synthetase  C70
   3 hydroxyheptanoic acid + ATP + CoA -> 3 Hydroxyheptanoyl CoA + AMP + Diphosphate  (cytosol)

13. 3R  3 Hydroxyacyl CoANADP oxidoreductase
   3 Oxononanoyl CoA + H+ + NADPH <-> 3 Hydroxynonanoyl CoA + NADP+  (cytosol)

14. 3 hydroxyacyl Coa dehydratase   3R  3 hydroxynonanoyl CoA
   3 Hydroxynonanoyl CoA <-> H2O + Nona 2 enoyl CoA  (cytosol)

15. R hydroxy acyl CoA thioesterase  C90
   3 Hydroxynonanoyl CoA + H2O -> 3 hydroxynonanoic acid + CoA + H+  (cytosol)
   Genes: k141_45_37

16. R 3 Hydroxyacid Acyl CoA Synthetase  C90
   3 hydroxynonanoic acid + ATP + CoA -> 3 Hydroxynonanoyl CoA + AMP + Diphosphate  (cytosol)

17. R  Hydroxyacyl CoANADP oxidoreductase
   3 Oxophenyldecanoyl CoA + H+ + NADPH <-> 3 Hydroxyphenyldecanoyl CoA + NADP+  (cytosol)

18. 3 hydroxyacyl Coa dehydratase   3R  3 hydroxyphenyldecanoyl CoA
   3 Hydroxyphenyldecanoyl CoA <-> H2O + Phenyl deca 2 enoyl CoA  (cytosol)

19. R hydroxy phenyl acyl CoA thioesterase  Phenyl C100
   3 Hydroxyphenyldecanoyl CoA + H2O -> 3 Hydroxy 10 phenyldecanoic acid + CoA + H+  (cytosol)
   Genes: k141_45_37

20. R 3 Hydroxyacid Acyl CoA Synthetase  Phenyl C100
   3 Hydroxy 10 phenyldecanoic acid + ATP + CoA -> 3 Hydroxyphenyldecanoyl CoA + AMP + Diphosphate  (cytosol)

21. R  Hydroxyacyl CoANADP oxidoreductase
   3 Oxophenylbutanoyl CoA + H+ + NADPH <-> 3 Hydroxyphenylbutanoyl CoA + NADP+  (cytosol)

22. 3 hydroxyacyl Coa dehydratase   3R  3 hydroxyphenylbutanoyl CoA
   3 Hydroxyphenylbutanoyl CoA <-> H2O + 4 Phenyl but 2 enoyl CoA  (cytosol)

23. R hydroxy phenyl acyl CoA thioesterase  Phenyl C40
   3 Hydroxyphenylbutanoyl CoA + H2O -> 3 Hydroxyphenylbutanoic acid + CoA + H+  (cytosol)
   Genes: k141_45_37

24. R 3 Hydroxyacid Acyl CoA Synthetase  Phenyl C40
   3 Hydroxyphenylbutanoic acid + ATP + CoA -> 3 Hydroxyphenylbutanoyl CoA + AMP + Diphosphate  (cytosol)

25. R  Hydroxyacyl CoANADP oxidoreductase
   3 Oxophenylpentanoyl CoA + H+ + NADPH <-> 3 Hydroxyphenylpentanoyl CoA + NADP+  (cytosol)

26. 3 hydroxyacyl Coa dehydratase   3R  3 hydroxyphenylpentanoyl CoA
   3 Hydroxyphenylpentanoyl CoA <-> H2O + Phenyl pent 2 enoyl CoA  (cytosol)

27. R hydroxy phenyl acyl CoA thioesterase  Phenyl C50
   3 Hydroxyphenylpentanoyl CoA + H2O -> 3 Hydroxy 5 phenylpentanoic acic + CoA + H+  (cytosol)
   Genes: k141_45_37

28. R 3 Hydroxyacid Acyl CoA Synthetase  Phenyl C50
   3 Hydroxy 5 phenylpentanoic acic + ATP + CoA -> 3 Hydroxyphenylpentanoyl CoA + AMP + Diphosphate  (cytosol)

29. R  Hydroxyacyl CoANADP oxidoreductase
   3 Oxophenylhexanoyl CoA + H+ + NADPH <-> 3 Hydroxyphenylhexanoyl CoA + NADP+  (cytosol)

30. 3 hydroxyacyl Coa dehydratase   3R  3 hydroxyphenylhexanoyl CoA
   3 Hydroxyphenylhexanoyl CoA <-> H2O + Phenyl hexa 2 enoyl CoA  (cytosol)

31. R hydroxy phenyl acyl CoA thioesterase  Phenyl C60
   3 Hydroxyphenylhexanoyl CoA + H2O -> 3 Hydroxy 6 phenylhexanoic acid + CoA + H+  (cytosol)
   Genes: k141_45_37

32. R 3 Hydroxyacid Acyl CoA Synthetase  Phenyl C60
   3 Hydroxy 6 phenylhexanoic acid + ATP + CoA -> 3 Hydroxyphenylhexanoyl CoA + AMP + Diphosphate  (cytosol)

33. R  Hydroxyacyl CoANADP oxidoreductase
   3 Oxophenylheptanoyl CoA + H+ + NADPH <-> 3 Hydroxyphenylheptanoyl CoA + NADP+  (cytosol)

34. 3 hydroxyacyl Coa dehydratase   3R  3 hydroxyphenylheptanoyl CoA
   3 Hydroxyphenylheptanoyl CoA <-> H2O + Phenyl hepta 2 enoyl CoA  (cytosol)

35. R hydroxy phenyl acyl CoA thioesterase  Phenyl C70
   3 Hydroxyphenylheptanoyl CoA + H2O -> 3 Hydroxy 7 phenylheptanoic acid + CoA + H+  (cytosol)
   Genes: k141_45_37

36. R 3 Hydroxyacid Acyl CoA Synthetase  Phenyl C70
   3 Hydroxy 7 phenylheptanoic acid + ATP + CoA -> 3 Hydroxyphenylheptanoyl CoA + AMP + Diphosphate  (cytosol)

37. R  Hydroxyacyl CoANADP oxidoreductase
   3 Oxophenyloctanoyl CoA + H+ + NADPH <-> 3 Hydroxyphenyloctanoyl CoA + NADP+  (cytosol)

38. 3 hydroxyacyl Coa dehydratase   3R  3 hydroxyphenyloctanoyl CoA
   3 Hydroxyphenyloctanoyl CoA <-> H2O + Phenyl octa 2 enoyl CoA  (cytosol)

39. R hydroxy phenyl acyl CoA thioesterase  Phenyl C80
   3 Hydroxyphenyloctanoyl CoA + H2O -> 3 Hydroxy 8 phenyloctanoic acid + CoA + H+  (cytosol)
   Genes: k141_45_37

40. R 3 Hydroxyacid Acyl CoA Synthetase  Phenyl C80
   3 Hydroxy 8 phenyloctanoic acid + ATP + CoA -> 3 Hydroxyphenyloctanoyl CoA + AMP + Diphosphate  (cytosol)

41. R  Hydroxyacyl CoANADP oxidoreductase
   3 Oxophenylnonanoyl CoA + H+ + NADPH <-> 3 Hydroxyphenylnonanoyl CoA + NADP+  (cytosol)

42. 3 hydroxyacyl Coa dehydratase   3R  3 hydroxyphenylnonanoyl CoA
   3 Hydroxyphenylnonanoyl CoA <-> H2O + Phenyl nona 2 enoyl CoA  (cytosol)

43. R hydroxy phenyl acyl CoA thioesterase  Phenyl C90
   3 Hydroxyphenylnonanoyl CoA + H2O -> 3 Hydroxy 9 phenylnonanoic acid + CoA + H+  (cytosol)
   Genes: k141_45_37

44. R 3 Hydroxyacid Acyl CoA Synthetase  Phenyl C90
   3 Hydroxy 9 phenylnonanoic acid + ATP + CoA -> 3 Hydroxyphenylnonanoyl CoA + AMP + Diphosphate  (cytosol)

45. R  Hydroxyacyl CoANADP oxidoreductase
   3 Oxo 6 acetylthiohexanoyl CoA + H+ + NADPH <-> 3 Hydroxy 6 acetylthiohexanoyl CoA + NADP+  (cytosol)

46. 3 hydroxyacyl Coa dehydratase   3R  3 hydroxy 6 acetylthiohexanoyl CoA
   3 Hydroxy 6 acetylthiohexanoyl CoA <-> 6 acetylthiohex 2 enoyl CoA + H2O  (cytosol)

47. R hydroxy acetylthio acyl CoA thioesterase  Acetylthio C60
   3 Hydroxy 6 acetylthiohexanoyl CoA + H2O -> 3 Hydroxy 6acetylthiohexanoic acid + CoA + H+  (cytosol)
   Genes: k141_45_37

48. R 3 Hydroxyacid Acyl CoA Synthetase  Acetylthio C60
   3 Hydroxy 6acetylthiohexanoic acid + ATP + CoA -> 3 Hydroxy 6 acetylthiohexanoyl CoA + AMP + Diphosphate  (cytosol)

49. R 3 Hydroxyacid Acyl CoA Synthetase  C100
   3 hydroxydecanoic acid + ATP + CoA -> (R)-Hydroxydecanoyl-CoA + AMP + Diphosphate  (cytosol)

50. R hydroxy acyl CoA thioesterase  C100
   (R)-Hydroxydecanoyl-CoA + H2O -> 3 hydroxydecanoic acid + CoA + H+  (cytosol)
   Genes: k141_45_37

51. R 3 Hydroxyacid Acyl CoA Synthetase  C120
   3 Hydroxydodecanoic acid + ATP + CoA -> (R)-3-Hydroxydodecanoyl-CoA + AMP + Diphosphate  (cytosol)

52. R hydroxy acyl CoA thioesterase  C120
   (R)-3-Hydroxydodecanoyl-CoA + H2O -> 3 Hydroxydodecanoic acid + CoA + H+  (cytosol)
   Genes: k141_45_37

53. R 3 Hydroxyacid Acyl CoA Synthetase  C121
   3 Hydroxydodecanoic 5 en acid + ATP + CoA -> (R)-Hydroxydodecanoyl-5-en-CoA + AMP + Diphosphate  (cytosol)

54. R hydroxy acyl CoA thioesterase  C121
   (R)-Hydroxydodecanoyl-5-en-CoA + H2O -> 3 Hydroxydodecanoic 5 en acid + CoA + H+  (cytosol)
   Genes: k141_45_37

55. R 3 Hydroxyacid Acyl CoA Synthetase  C121d6
   3 Hydroxydodecanoic 6 en acid + ATP + CoA -> 3 hydroxy 6Z dodedecenyl CoA + AMP + Diphosphate  (cytosol)

56. R hydroxy acyl CoA thioesterase  C121d6
   3 hydroxy 6Z dodedecenyl CoA + H2O -> 3 Hydroxydodecanoic 6 en acid + CoA + H+  (cytosol)
   Genes: k141_45_37

57. R 3 Hydroxyacid Acyl CoA Synthetase  C140
   3 Hydroxytetradecanoic acid + ATP + CoA -> (R)-3-hydroxytetradecanoyl-coa + AMP + Diphosphate  (cytosol)

58. R hydroxy acyl CoA thioesterase  C140
   (R)-3-hydroxytetradecanoyl-coa + H2O -> 3 Hydroxytetradecanoic acid + CoA + H+  (cytosol)
   Genes: k141_45_37

59. R 3 Hydroxyacid Acyl CoA Synthetase  C141
   3 hydroxy cis myristol 7 en + ATP + CoA -> (R)-3-hydroxy-cis-myristol-7-eoyl-CoA + AMP + Diphosphate  (cytosol)

60. R hydroxy acyl CoA thioesterase  C141
   (R)-3-hydroxy-cis-myristol-7-eoyl-CoA + H2O -> 3 hydroxy cis myristol 7 en + CoA + H+  (cytosol)
   Genes: k141_45_37

61. R 3 Hydroxyacid Acyl CoA Synthetase  C142
   3 hydroxy 5Z 8Z tetradecedienic acid + ATP + CoA -> 3 hydroxy 5Z 8Z tetradecedienyl CoA + AMP + Diphosphate  (cytosol)

62. 3 hydroxyacyl Coa dehydratase   3R  3 hydroxy 5Z 8Z  tetradecedienyl CoA
   3 hydroxy 5Z 8Z tetradecedienyl CoA <-> H2O + Trans cis cis tetradec 2 5 8 trienoyl CoA  (cytosol)

63. R hydroxy acyl CoA thioesterase  C142
   3 hydroxy 5Z 8Z tetradecedienyl CoA + H2O -> 3 hydroxy 5Z 8Z tetradecedienic acid + CoA + H+  (cytosol)
   Genes: k141_45_37

64. R 3 Hydroxyacid Acyl CoA Synthetase  C160
   3 Hydroxyhexadecanoic acid + ATP + CoA -> 3 Hydroxyhexadecanoyl CoA + AMP + Diphosphate  (cytosol)

65. R hydroxy acyl CoA thioesterase  C160
   3 Hydroxyhexadecanoyl CoA + H2O -> 3 Hydroxyhexadecanoic acid + CoA + H+  (cytosol)
   Genes: k141_45_37

66. R 3 Hydroxyacid Acyl CoA Synthetase  C50
   3 Hydroxypentanoic acid + ATP + CoA -> 3 Hydroxpypentoyl CoA + AMP + Diphosphate  (cytosol)

67. R hydroxy acyl CoA thioesterase  C50
   3 Hydroxpypentoyl CoA + H2O -> 3 Hydroxypentanoic acid + CoA + H+  (cytosol)
   Genes: k141_45_37

68. R 3 Hydroxyacid Acyl CoA Synthetase  C60
   3 hydroxyhexanoic acid + ATP + CoA -> (R)-Hydroxyhexanoyl-CoA + AMP + Diphosphate  (cytosol)

69. R hydroxy acyl CoA thioesterase  C60
   (R)-Hydroxyhexanoyl-CoA + H2O -> 3 hydroxyhexanoic acid + CoA + H+  (cytosol)
   Genes: k141_45_37

70. R 3 Hydroxyacid Acyl CoA Synthetase  C80
   3 hydroxyoctanoic acid + ATP + CoA -> (R)-Hydroxyoctanoyl-CoA + AMP + Diphosphate  (cytosol)

71. R hydroxy acyl CoA thioesterase  C80
   (R)-Hydroxyoctanoyl-CoA + H2O -> 3 hydroxyoctanoic acid + CoA + H+  (cytosol)
   Genes: k141_45_37

72. R 3 Hydroxyacid Acyl CoA Synthetase  Acetylthio C40
   3 Hydroxy 4 acetylthiobutanoic acid + ATP + CoA -> 3 Hydroxy 4 acetylthiobutanyl CoA + AMP + Diphosphate  (cytosol)

73. R hydroxy acetylthio acyl CoA thioesterase  Acetylthio C40
   3 Hydroxy 4 acetylthiobutanyl CoA + H2O -> 3 Hydroxy 4 acetylthiobutanoic acid + CoA + H+  (cytosol)
   Genes: k141_45_37